4-ethylphenol degradation (anaerobic) in an organism or community that the file does not name
Subsystem of filtered-Reactions.tbl (DriesClose/Validation-PaRMMoSaHN), a genome-scale metabolic model of an organism or community that the file does not name. It holds 19 reactions and 2 genes.

1. Succinyl-CoA:acetyl-CoA C-acyltransferase (rxn00598_c0), EC 2.3.1.9, 2.3.1.16
   CoA + 3-Oxoadipyl-CoA → Acetyl-CoA + Succinyl-CoA  (cytosol)
   Genes: MAHDIM_08525 or MAHDIM_10125

2. acetyl-CoA:propanoyl-CoA 2-C-acetyltransferase (rxn00676_c0), EC 2.3.1.9, 2.3.1.16
   Acetyl-CoA + Propionyl-CoA ⇌ CoA + 2-Methylacetoacetyl-CoA  (cytosol)
   Genes: MAHDIM_08525 or MAHDIM_10125

3. butanoyl-CoA:acetyl-CoA C-butanoyltransferase (rxn00874_c0), EC 2.3.1.9, 2.3.1.16
   Acetyl-CoA + Butyryl-CoA ⇌ CoA + 3-Oxohexanoyl-CoA  (cytosol)
   Genes: MAHDIM_08525 or MAHDIM_10125

4. Octanoyl-CoA:acetyl-CoA C-acyltransferase (rxn02680_c0), EC 2.3.1.9, 2.3.1.16
   Acetyl-CoA + Octanoyl-CoA ⇌ CoA + 3-Oxodecanoyl-CoA  (cytosol)
   Genes: MAHDIM_08525 or MAHDIM_10125

5. myristoyl-CoA:acetylCoA C-myristoyltransferase (rxn02804_c0), EC 2.3.1.9, 2.3.1.16
   Acetyl-CoA + Myristoyl-CoA ⇌ CoA + 3-Oxopalmitoyl-CoA  (cytosol)
   Genes: MAHDIM_08525 or MAHDIM_10125

6. Decanoyl-CoA:acetyl-CoA C-acyltransferase (rxn03243_c0), EC 2.3.1.9, 2.3.1.16
   Acetyl-CoA + Decanoyl-CoA ⇌ CoA + 3-Oxododecanoyl-CoA  (cytosol)
   Genes: MAHDIM_08525 or MAHDIM_10125

7. Hexanoyl-CoA:acetyl-CoA C-acyltransferase (rxn03248_c0), EC 2.3.1.9, 2.3.1.16
   Acetyl-CoA + Hexanoyl-CoA ⇌ CoA + 3-Oxooctanoyl-CoA  (cytosol)
   Genes: MAHDIM_08525 or MAHDIM_10125

8. rxn03796 (rxn03796_c0), EC 2.3.1.9, 2.3.1.16
   CoA + Benzoyl acetyl-CoA ⇌ H+ + Acetyl-CoA + Benzoyl-CoA  (cytosol)
   Genes: MAHDIM_08525 or MAHDIM_10125

9. Acyl-CoA:acetyl-CoA C-acyltransferase (rxn05831_c0), EC 2.3.1.9, 2.3.1.16
   Acetyl-CoA + Acyl-CoA ⇌ CoA + 3-Oxoacyl-CoA  (cytosol)
   Genes: MAHDIM_08525 or MAHDIM_10125

10. Lauroyl-CoA:acetyl-CoA C-acyltransferase (rxn06510_c0), EC 2.3.1.9, 2.3.1.16
   Acetyl-CoA + Lauroyl-CoA ⇌ CoA + 3-Oxotetradecanoyl-CoA  (cytosol)
   Genes: MAHDIM_08525 or MAHDIM_10125

11. rxn07681 (rxn07681_c0), EC 2.3.1.9, 2.3.1.16
   Acetyl-CoA + OPC6-CoA ⇌ CoA + 3-Oxo-OPC8-CoA  (cytosol)
   Genes: MAHDIM_08525 or MAHDIM_10125

12. rxn07685 (rxn07685_c0), EC 2.3.1.9, 2.3.1.16
   Acetyl-CoA + OPC4-CoA ⇌ CoA + 3-Oxo-OPC6-CoA  (cytosol)
   Genes: MAHDIM_08525 or MAHDIM_10125

13. rxn07689 (rxn07689_c0), EC 2.3.1.9, 2.3.1.16
   Acetyl-CoA + (+)-7-Isojasmonic acid CoA ⇌ CoA + 3-Oxo-OPC4-CoA  (cytosol)
   Genes: MAHDIM_08525 or MAHDIM_10125

14. rxn07727 (rxn07727_c0), EC 2.3.1.9, 2.3.1.16
   Acetyl-CoA + (4Z,7Z,10Z,13Z,16Z,19Z)-Docosahexaenoyl-CoA ⇌ CoA + (6Z,9Z,12Z,15Z,18Z,21Z)-3-Oxotetracosahexa-6,9,12,15,18,21-enoyl-CoA  (cytosol)
   Genes: MAHDIM_08525 or MAHDIM_10125

15. rxn07743 (rxn07743_c0), EC 2.3.1.9, 2.3.1.16
   Acetyl-CoA + (4Z,7Z,10Z,13Z,16Z)-Docosapentaenoyl-CoA ⇌ CoA + (6Z,9Z,12Z,15Z,18Z)-3-Oxotetracosapenta-6,9,12,15,18-enoyl-CoA  (cytosol)
   Genes: MAHDIM_08525 or MAHDIM_10125

16. 7-methyl-3-oxo-6-octenoyl-CoA:acetyl-CoA C-acyltransferase (rxn07880_c0), EC 2.3.1.9, 2.3.1.16
   CoA + 7-Methyl-3-oxo-6-octenoyl-CoA ⇌ Acetyl-CoA + 5-Methylhex-4-enoyl-CoA  (cytosol)
   Genes: MAHDIM_08525 or MAHDIM_10125

17. 3-methylcrotonyl-CoA:acetyl-CoA C-acyltransferase (rxn07884_c0), EC 2.3.1.9, 2.3.1.16
   CoA + 5-Methyl-3-oxo-4-hexenoyl-CoA ⇌ H+ + Acetyl-CoA + Dimethylacryloyl-CoA  (cytosol)
   Genes: MAHDIM_08525 or MAHDIM_10125

18. acetyl-CoA C-acyltransferase, putative / 3-ketoacyl-CoA thiolase, putative (rxn03288_c0), EC 2.3.1.9, 2.3.1.16
   CoA + 3alpha,7alpha-Dihydroxy-5beta-24-oxocholestanoyl-CoA → Propionyl-CoA + Chenodeoxyglycocholoyl-CoA  (cytosol)
   Genes: MAHDIM_08525 or MAHDIM_10125

19. 3-ketoacyl-CoA thiolase (rxn08767_c0), EC 2.3.1.9, 2.3.1.16
   CoA + 3-Oxostearoyl-CoA → H+ + Acetyl-CoA + Palmitoyl-CoA  (cytosol)
   Genes: MAHDIM_08525 or MAHDIM_10125

Genes: MAHDIM_08525, MAHDIM_10125